AUG15_reduced_model_CF_ZeLa_P4_Bio144 (LewisLabUCSD/iCHO3K): ARGININE AND PROLINE METABOLISM
Organism: an organism or community that the file does not name
28 reactions and 28 genes.

1. adenosylmethionine decarboxylase, EC 4.1.1.50
   H+ + s-adenosyl-l-methionine → s-adenosylmethioninamine + co2  (cytosol)
   Genes: Amd1 or LOC100769515

2. GAUGE-R10107
   l-argininium(1+) + H+ + NADH + o2 ⇌ h2o + NAD+ + n-(omega)-hydroxyarginine  (cytosol)

3. L-Ornithine Carboxy-Lyase (Putrescine-Forming)
   H+ + ornithine → co2 + putrescine  (extracellular space)
   Genes: Odc1

4. 5'-methylthioadenosine phosphorylase, EC 2.4.2.28
   phosphate + 5-methylthioadenosine → 5-methylthio-5-deoxy-d-ribose 1-phosphate + adenine  (cytosol)
   Genes: Mtap

5. 5-methylthioribose-1-phosphate isomerase, EC 5.3.1.23
   5-methylthio-5-deoxy-d-ribose 1-phosphate ⇌ 5-methylthio-5-deoxy-d-ribulose 1-phosphate  (cytosol)
   Genes: Mri1

6. 5-Methylthio-5-deoxy-D-ribulose 1-phosphate dehydratase, EC 4.2.1.109
   5-methylthio-5-deoxy-d-ribulose 1-phosphate → h2o + 2,3-diketo-5-methylthio-1-phosphopentane  (cytosol)
   Genes: Apip

7. Enolase-phosphatase E1, EC 3.1.3.77
   h2o + 2,3-diketo-5-methylthio-1-phosphopentane → H+ + 1,2-dihydroxy-5-(methylthio)pent-1-en-3-one + phosphate  (cytosol)
   Genes: Enoph1

8. 1;2-dihydroxy-3-keto-5-methylthiopentene dioxygenase, EC 1.13.11.54
   o2 + 1,2-dihydroxy-5-(methylthio)pent-1-en-3-one → H+ + 2-keto-4-methylthiobutyrate + formate  (cytosol)
   Genes: Adi1 or LOC100754671

9. 2-keto-4-methylthiobutyrate transamination
   2 H+ + l-glutamine + 2-keto-4-methylthiobutyrate → l-glutamate(1-) + l-methionine  (cytosol)

10. Putrescine:oxygen oxidoreductase (deaminating), EC 1.4.3.10, 1.4.3.22, 1.4.3.6
   h2o + o2 + putrescine → ammonium + hydrogen peroxide + 4-aminobutanal  (cytosol)
   Genes: LOC100771382 or Aoc3 or Aoc2 or LOC100763954

11. L-Arginine, NADPH:Oxygen Oxidoreductase (Nitric-Oxide-Forming)
   2 l-argininium(1+) + 4 o2 + 3 NADPH → 2 l-citrulline + 4 h2o + 3 NADP+ + 2 nitric oxide  (cytosol)
   Genes: Nos2 or Nos1 or Nos3

12. Spermine oxidase
   h2o + o2 + spermine c10h30n4 → hydrogen peroxide + spermidine + beta-aminopropion aldehyde  (cytosol)
   Genes: Smox

13. 2-dehydro-3-deoxy-phosphogluconate aldolase, mitochondrial, EC 4.1.3.16, 4.1.3.42
   4 hydroxy 2 oxoglutarate c5h4o6 ⇌ glyoxylate + pyruvate  (mitochondrion)
   Genes: Hoga1

14. L-erythro-4-Hydroxyglutamate:2-oxoglutarate aminotransferase 2, mitochondrial
   oxaloacetate + l erythro 4 hydroxyglutamate c5h8no5 → l-aspartate(1-) + 4 hydroxy 2 oxoglutarate c5h4o6  (mitochondrion)
   Genes: Got2

15. L-erythro-4-Hydroxyglutamate:2-oxoglutarate aminotransferase, mitochondrial, EC 2.6.1.23
   2-oxoglutarate + l erythro 4 hydroxyglutamate c5h8no5 → l-glutamate(1-) + 4 hydroxy 2 oxoglutarate c5h4o6  (mitochondrion)
   Genes: Got2

16. L-Proline, 2-Oxoglutarate:Oxygen Oxidoreductase (4-Hydroxylating)
   o2 + 2-oxoglutarate + l-proline → co2 + trans 4 hydroxy l proline c5h9no3 + succinate  (cytosol)
   Genes: P4ha2 or P4ha1 or P4ha3

17. trans-4-Hydroxy-L-proline:NAD+ 5-oxidoreductase Arginine and proline metabolism EC:1.5.1.2
   NAD+ + trans 4 hydroxy l proline c5h9no3 ⇌ 2 H+ + NADH + l 1 pyrroline 3 hydroxy 5 carboxylate c5h6no3  (cytosol)
   Genes: Pycr2 or Pycr1

18. trans-4-Hydroxy-L-proline:NADP+ 5-oxidoreductase Arginine and proline metabolism EC:1.5.1.2
   NADP+ + trans 4 hydroxy l proline c5h9no3 ⇌ 2 H+ + l 1 pyrroline 3 hydroxy 5 carboxylate c5h6no3 + NADPH  (cytosol)
   Genes: Pycr2 or Pycr1

19. L-Proline, 2-Oxoglutarate:Oxygen Oxidoreductase (4-Hydroxylating)
   2-oxoglutarate + o2 + l-proline → co2 + trans 4 hydroxy l proline c5h9no3 + succinate  (mitochondrion)
   Genes: P4ha2 or P4ha1 or P4ha3

20. trans-4-Hydroxy-L-proline:NAD+ 5-oxidoreductase Arginine and proline metabolism EC:1.5.1.2, EC 1.5.1.12
   NAD+ + trans 4 hydroxy l proline c5h9no3 ⇌ 2 H+ + NADH + l 1 pyrroline 3 hydroxy 5 carboxylate c5h6no3  (mitochondrion)
   Genes: Pycr1 or Pycr2

21. trans-4-Hydroxy-L-proline:NAD+ 5-oxidoreductase Arginine and proline metabolism EC:1.5.1.2, EC 1.5.1.12
   trans 4 hydroxy l proline c5h9no3 + NADP+ ⇌ 2 H+ + l 1 pyrroline 3 hydroxy 5 carboxylate c5h6no3 + NADPH  (mitochondrion)
   Genes: Pycr1 or Pycr2

22. L-1-Pyrroline-3-hydroxy-5-carboxylate:NADP+ oxidoreductase Arginine and proline metabolism EC:1.5.1.12, EC 1.2.1.88
   2 h2o + l 1 pyrroline 3 hydroxy 5 carboxylate c5h6no3 + NADP+ ⇌ H+ + l erythro 4 hydroxyglutamate c5h8no5 + NADPH  (mitochondrion)
   Genes: Aldh4a1

23. pyrroline-5-carboxylate reductase, EC 1.5.1.2
   2 H+ + 1-pyrroline-5-carboxylate + NADPH → NADP+ + l-proline  (cytosol)
   Genes: Pycr2 or Pycr3

24. Proline dehydrogenase, EC 1.5.-.-, 1.5.99.8
   l-proline + FAD → H+ + 1-pyrroline-5-carboxylate + FADH2  (cytosol)
   Genes: Prodh2

25. pyrroline-5-carboxylate reductase (m), EC 1.5.1.2
   2 H+ + NADPH + 1-pyrroline-5-carboxylate → l-proline + NADP+  (mitochondrion)
   Genes: Pycr1 or Pycr2

26. proline oxidase (NAD), mitochondrial, EC 1.5.1.2, 1.5.99.8
   l-proline + ubiquinone-10 → H+ + 1-pyrroline-5-carboxylate + ubiquinol-10  (mitochondrion)
   Genes: Prodh or Prodh2

27. pyrroline-5-carboxylate reductase (m), EC 1.5.1.2, 1.5.99.8
   2 H+ + NADH + 1-pyrroline-5-carboxylate → NAD+ + l-proline  (mitochondrion)
   Genes: Pycr1 or Pycr2

28. Proline dehydrogenase (m), EC 1.5.-.-, 1.5.99.8
   l-proline + FAD → H+ + 1-pyrroline-5-carboxylate + FADH2  (mitochondrion)
   Genes: Prodh or Prodh2